# Cardiolipin Biosynthesis CL(18:2(9Z,12Z)/18:1(9Z)/22:6(4Z,7Z,10Z,13Z,16Z,19Z)/22:6(4Z,7Z,10Z,13Z,16Z,19Z)) (SMP0094862, PW095883)

Organism: Rattus norvegicus
Category: Metabolic

## Summary
Cardiolipin (CL) is an important component of the inner mitochondrial membrane where it constitutes about 20% of the total lipid composition. It is essential for the optimal function of numerous enzymes that are involved in mitochondrial energy metabolism (Wikipedia). Cardiolipin biosynthesis occurs mainly in the mitochondria, but there also exists an alternative synthesis route for CDP-diacylglycerol that takes place in the endoplasmic reticulum. This second route may supplement this pathway. All membrane-localized enzymes are coloured dark green in the image. First, dihydroxyacetone phosphate (or glycerone phosphate) from glycolysis is used by the cytosolic enzyme glycerol-3-phosphate dehydrogenase [NAD(+)] to synthesize sn-glycerol 3-phosphate. Second, the mitochondrial outer membrane enzyme glycerol-3-phosphate acyltransferase esterifies an acyl-group to the sn-1 position of sn-glycerol 3-phosphate to form 1-acyl-sn-glycerol 3-phosphate (lysophosphatidic acid or LPA). Third, the enzyme 1-acyl-sn-glycerol-3-phosphate acyltransferase converts LPA into phosphatidic acid (PA or 1,2-diacyl-sn-glycerol 3-phosphate) by esterifying an acyl-group to the sn-2 position of the glycerol backbone. PA is then transferred to the inner mitochondrial membrane to continue cardiolipin synthesis. Fourth, magnesium-dependent phosphatidate cytidylyltransferase catalyzes the conversion of PA into CDP-diacylglycerol. Fifth, CDP-diacylglycerol--glycerol-3-phosphate 3-phosphatidyltransferase synthesizes phosphatidylglycerophosphate (PGP). Sixth, phosphatidylglycerophosphatase and protein-tyrosine phosphatase dephosphorylates PGP to form phosphatidylglycerol (PG). Last, cardiolipin synthase catalyzes the synthesis of cardiolipin by transferring a phosphatidyl group from a second CDP-diacylglycerol to PG. It requires a divalent metal cation cofactor.

## Steps
1. NADH + Dihydroxyacetone phosphate + Hydrogen Ion => NAD + Glycerol 3-phosphate; catalysed by Glycerol-3-phosphate dehydrogenase [NAD(+)], cytoplasmic (Gpd1l)
2. Linoleoyl-CoA + Glycerol 3-phosphate => Coenzyme A + LPA(18:2(9Z,12Z)/0:0); catalysed by Glycerol-3-phosphate acyltransferase 2, mitochondrial (Gpat2)
3. Oleoyl-CoA + LPA(18:2(9Z,12Z)/0:0) => Coenzyme A + PA(18:2(9Z,12Z)/18:1(9Z)); catalysed by 1-acylglycerol-3-phosphate O-acyltransferase 1
4. Transport: PA(18:2(9Z,12Z)/18:1(9Z)) [Mitochondrial Outer Membrane] => PA(18:2(9Z,12Z)/18:1(9Z)) [Mitochondrial Inner Membrane]
5. Cytidine triphosphate + PA(18:2(9Z,12Z)/18:1(9Z)) => CDP-DG(18:2(9Z,12Z)/18:1(9Z)) + Pyrophosphate; catalysed by Phosphatidate cytidylyltransferase (Cds2); EC 2.7.7.41
6. CDP-DG(18:2(9Z,12Z)/18:1(9Z)) + Glycerol 3-phosphate => Cytidine monophosphate + PGP(18:2(9Z,12Z)/18:1(9Z)); catalysed by CDP-diacylglycerol--glycerol-3-phosphate 3-phosphatidyltransferase (Pgs1); EC 2.7.8.5
7. Water + PGP(18:2(9Z,12Z)/18:1(9Z)) => PG(18:2(9Z,12Z)/18:1(9Z)) + Phosphate; catalysed by Phosphatidylglycerophosphatase and protein-tyrosine phosphatase 1 (Ptpmt1)
8. PG(18:2(9Z,12Z)/18:1(9Z)) + CDP-DG(22:6(4Z,7Z,10Z,13Z,16Z,19Z)/22:6(4Z,7Z,10Z,13Z,16Z,19Z)) => Cytidine monophosphate + CL(18:2(9Z,12Z)/18:1(9Z)/22:6(4Z,7Z,10Z,13Z,16Z,19Z)/22:6(4Z,7Z,10Z,13Z,16Z,19Z)); catalysed by Cardiolipin synthase (CMP-forming) (Crls1)

## Linked pathways
Glycolysis via Dihydroxyacetone phosphate

## Proteins
Phosphatidate cytidylyltransferase (Cds2, G3V8W2); Phosphatidylglycerophosphatase and protein-tyrosine phosphatase 1 (Ptpmt1, G3V7B6); CDP-diacylglycerol--glycerol-3-phosphate 3-phosphatidyltransferase (Pgs1, D4A5W8); Cardiolipin synthase (CMP-forming) (Crls1, Q5U2V5); Glycerol-3-phosphate dehydrogenase [NAD(+)] (Gpd1l, D3ZAP9); Glycerol-3-phosphate acyltransferase 2, mitochondrial (Gpat2, D3ZI76); 1-acylglycerol-3-phosphate O-acyltransferase 1

## Metabolites
CDP-DG(18:2(9Z,12Z)/18:1(9Z)); CDP-DG(22:6(4Z,7Z,10Z,13Z,16Z,19Z)/22:6(4Z,7Z,10Z,13Z,16Z,19Z)); CL(18:2(9Z,12Z)/18:1(9Z)/22:6(4Z,7Z,10Z,13Z,16Z,19Z)/22:6(4Z,7Z,10Z,13Z,16Z,19Z)); Coenzyme A; Cytidine monophosphate; Cytidine triphosphate; Dihydroxyacetone phosphate; Glycerol 3-phosphate; Hydrogen Ion; LPA(18:2(9Z,12Z)/0:0); Linoleoyl-CoA; NAD; NADH; Oleoyl-CoA; PA(18:2(9Z,12Z)/18:1(9Z)); PG(18:2(9Z,12Z)/18:1(9Z)); PGP(18:2(9Z,12Z)/18:1(9Z)); Phosphate; Pyrophosphate; Water